Path2Models BMID000000140603: Taurine and hypotaurine metabolism
Organism: Synechococcus sp. (strain WH7803)
4 reactions and 5 genes.
The model assigns no subsystems; reactions are grouped by the KEGG pathway of their KEGG reaction, so a group may be only a fragment of its pathway. Arrows are two-way because the pipeline did not curate directions.

1. L-Alanine:NAD+ oxidoreductase (deaminating) (MNXR621_i), EC 1.4.1.1
   H2O + L-alanine zwitterion + NAD(+) ⇌ H(+) + NADH(2-) + NH4(+) + pyruvate  (intracellular)
   Genes: SynWH7803_2010 or SynWH7803_1345

2. L-glutamate:NAD+ oxidoreductase (deaminating) (MNXR32818_i), EC 1.4.1.2, 1.4.1.3, 1.4.1.4
   H2O + NAD(+) + L-glutamate ⇌ H(+) + NADH(2-) + NH4(+) + 2-oxoglutarate  (intracellular)
   Genes: SynWH7803_1472

3. (5-L-glutamyl)-peptide:taurine 5-glutamyltransferase (MNXR59275_i), EC 2.3.2.2
   taurine + (5-L-Glutamyl)-peptide ⇌ a peptide + 5-Glutamyl-taurine  (intracellular)
   Genes: SynWH7803_0866

4. ATP:acetate phosphotransferase (MNXR390_i), EC 2.7.2.1, 2.7.2.15
   acetyl phosphate(2-) + ADP ⇌ acetate + ATP  (intracellular)
   Genes: SynWH7803_0207